AGORA2 Yersinia pseudotuberculosis IP 32953: Sulfur metabolism
Organism: Yersinia pseudotuberculosis IP 32953
12 reactions and 24 genes.

1. S-Alkyl-L-cysteine S-oxide alkyl-sulfenate-lyase (ACOASL)
   S-Alkyl-L-cysteine S-oxide <-> 2-aminoacrylic acid + Alkyl sulfenate  (cytosol)
   Genes: BZ17_RS11915 or BZ17_RS16970 or metC or metC or BZ17_RS20465 or WP_011192742.1

2. thiol-containing-reductant:hydroperoxide oxidoreductase (H2O2OR)
   2 Aryl thiol + Hydroperoxide <-> H2O + alcohol + Oxidized thiol-containing reductant (R-S-S-R)  (cytosol)
   Genes: bcp or EL213_RS15650

3. 2-mercaptoethanesulfonate,acetoacetate:NADP+ oxidoreductase (MESAAOR)
   Acetoacetate + Coenzyme M + NADP+ <-> CO2 + NADPH + 2-(2-Oxopropylthio)ethanesulfonate  (cytosol)
   Genes: trxB

4. S-Methyl-3-phospho-1-thio-D-glycerate phosphohydrolase (MPTGPH)
   H2O + S-Methyl-3-phospho-1-thio-D-glycerate <-> H+ + S-Methyl-1-thio-D-glycerate + phosphate  (cytosol)
   Genes: BZ17_RS15015 or EL213_RS01085

5. Sulfate adenyltransferase (SADT2), EC 2.7.7.4
   ATP + GTP + H2O + sulfate -> 5-adenylyl sulfate(2-) + GDP + phosphate + Diphosphate  (cytosol)
   Genes: BZ17_RS09630 and (cysD or BZ17_RS09635)

6. Taurine dioxygenase (TAUDO), EC 1.14.11.17
   2-Oxoglutarate + O2 + Taurine -> Aminoacetaldehyde + CO2 + H+ + Sulfite + Succinate  (cytosol)
   Genes: BZ17_RS15145

7. sulfite reductase (NADPH2) (SULRi), EC 1.8.1.2
   5 H+ + 3 NADPH + Sulfite -> 3 H2O + Hydrogen sulfide + 3 NADP+  (cytosol)
   Genes: 273123.1.1000_15.peg or 273123.1.1001_14.peg

8. Thiosulfate thiol sulfurtransferase (TSULST)
   2 Reduced glutathione + thiosulfate(2-) <-> Oxidized glutathione + Hydrogen sulfide + Sulfite  (cytosol)
   Genes: BZ17_RS02575 or WP_011191669.1 or sufS

9. Thiosulfate Sulfurtransferase (THSFST), EC 2.8.1.1
   hydrogen cyanide + thiosulfate(2-) <-> H+ + Sulfite + thiocyanate  (cytosol)
   Genes: BZ17_RS14845

10. FMN-dependent monooxygenase taurine (TFMO2)
   Reduced FMN + O2 + Taurine -> Aminoacetaldehyde + FMN + H2O + H+ + Sulfite  (cytosol)
   Genes: ssuD or BZ17_RS15775

11. AMP,sulfite:thioredoxin-disulfide oxidoreductase(adenosine-5-phosphosulfate-forming) (PAAMOR), EC 1.8.4.10
   H2O + Phosphoadenosine phosphosulfate + Reduced thioredoxin -> AMP + 2 H+ + phosphate + Sulfite + Oxidized thioredoxin  (cytosol)
   Genes: BZ17_RS09660 and unknown gene

12. Thioredoxin reductase (EC 1.8.1.9) (TRDRr)
   H+ + NADPH + Oxidized thioredoxin <-> NADP+ + Reduced thioredoxin  (cytosol)
   Genes: BZ17_RS06165

Genes: BZ17_RS11915, BZ17_RS16970, metC, BZ17_RS20465, WP_011192742.1, bcp, EL213_RS15650, trxB, BZ17_RS15015, EL213_RS01085, BZ17_RS09660, BZ17_RS09630, cysD, BZ17_RS09635, 273123.1.1000_15.peg, 273123.1.1001_14.peg, BZ17_RS15145, ssuD, BZ17_RS15775, BZ17_RS14845, BZ17_RS06165, BZ17_RS02575, WP_011191669.1, sufS